Paracoccus_denitrificans_strain_DSM_413_SEED_model (Riemer1818/cattlelyst_models_2021): Glycerophospholipid metabolism
Organism: Paracoccus denitrificans
11 reactions and 11 genes.
The model file names no subsystems; reactions are grouped by the subsystem or pathway that their identifiers have in BiGG, VMH, KEGG or MetaCyc, so a group may be only a fragment of its pathway.

1. Serine-phosphoethanolamine ethanolaminephosphohydrolase (rxn02026_c0), EC 3.1.4.13
   H2O + Serine phosphoethanolamine ⇌ L-Serine + H+ + Phosphoethanolamine  (cytosol_0)
   Genes: fig|266.10.peg.5159

2. CTP:ethanolamine-phosphate cytidylyltransferase (rxn01479_c0), EC 2.7.7.14
   CTP + Phosphoethanolamine ⇌ PPi + CDPethanolamine  (cytosol_0)
   Genes: fig|266.10.peg.3170 or fig|266.10.peg.3894

3. sn-Glycero-3-phosphocholine glycerophosphohydrolase (rxn00758_c0), EC 3.1.4.2, 3.1.4.46
   H2O + Glycerophosphocholine → H+ + Glycerol-3-phosphate + Choline  (cytosol_0)
   Genes: fig|266.10.peg.4764 or fig|266.10.peg.2497

4. sn-Glycerol-3-phosphate:NADP+ 2-oxidoreductase (rxn00612_c0), EC 1.1.1.94
   NADP + Glycerol-3-phosphate ⇌ NADPH + H+ + Glycerone-phosphate  (cytosol_0)
   Genes: fig|266.10.peg.2726 or fig|266.10.peg.2726

5. sn-Glycerol-3-phosphate:NAD+ 2-oxidoreductase (rxn00611_c0), EC 1.1.1.8, 1.1.1.94
   NAD + Glycerol-3-phosphate ⇌ NADH + H+ + Glycerone-phosphate  (cytosol_0)
   Genes: fig|266.10.peg.2726 or fig|266.10.peg.2726

6. Acyl-CoA:glycerone-phosphate O-acyltransferase (rxn05919_c0), EC 2.3.1.42
   Glycerone-phosphate + Acyl-CoA ⇌ CoA + Acylglycerone phosphate  (cytosol_0)
   Genes: fig|266.10.peg.3657

7. sn-Glycerol-3-phosphate:(acceptor) 2-oxidoreductase (rxn00616_c0), EC 1.1.5.3, 1.1.99.5
   FAD + H+ + Glycerol-3-phosphate ⇌ Glycerone-phosphate + FADH2  (cytosol_0)
   Genes: fig|266.10.peg.3547

8. CTP:sn-glycerol-3-phosphate cytidylyltransferase (rxn00621_c0), EC 2.7.7.39
   CTP + Glycerol-3-phosphate ⇌ PPi + CDPglycerol  (cytosol_0)
   Genes: fig|266.10.peg.3396

9. Phosphatidylcholine:sterol O-acyltransferase (rxn06098_c0), EC 2.3.1.43
   Sterol + Lecithin ⇌ 2-Lysolecithin + Steryl ester  (cytosol_0)
   Genes: fig|266.10.peg.3760

10. sn-Glycero-3-phosphoethanolamine glycerophosphohydrolase (rxn01073_c0), EC 3.1.4.2, 3.1.4.46
   H2O + Glycerophosphoethanolamine → H+ + Glycerol-3-phosphate + Aminoethanol  (cytosol_0)
   Genes: fig|266.10.peg.4764 or fig|266.10.peg.2497

11. ethanolamine ammonia lyase acetaldehyde forming (rxn00539_c0), EC 4.3.1.7
   Aminoethanol → NH3 + Acetaldehyde  (cytosol_0)
   Genes: fig|266.10.peg.3619